AGORA2 Campylobacter jejuni subsp jejuni DFVF1099: Pyruvate metabolism
Organism: Campylobacter jejuni subsp jejuni DFVF1099
11 reactions and 9 genes.

reaction | equation | compartment | EC | gene rule | PMID
ACCOACL: Acetyl-CoA:carbon-dioxide ligase (ADP-forming) | Acetyl-CoA + Carboxybiotin-carboxyl-carrier protein → Holocarboxylase (biotin covalent bound to Lys residue of apoC) + Malonyl-CoA | cytosol | 6.4.1.2 | CSQ_RS01360 and CSQ_RS07165 | -
ACKr: acetate kinase | Acetate + ATP ⇌ Acetyl phosphate + ADP | cytosol | 2.7.2.1 | CSQ_RS07900 | -
PTAr: phosphotransacetylase | Acetyl-CoA + hydrogenphosphate ⇌ Acetyl phosphate + Coenzyme A | cytosol | 2.3.1.8 | CSQ_RS07895 | -
ALCD19: alcohol dehydrogenase (glycerol) | D-Glyceraldehyde + proton + Nicotinamide adenine dinucleotide - reduced ⇌ Glycerol + Nicotinamide adenine dinucleotide | cytosol | 1.1.1.1 | CSQ_RS05235 | -
LCADi: Lactaldehyde Dehydrogenase | Water + (S)-lactaldehyde + Nicotinamide adenine dinucleotide → 2 proton + L-lactate + Nicotinamide adenine dinucleotide - reduced | cytosol | 1.2.1.22 | CSQ_RS01100 | -
L_LACD: L-Lactate dehydrogenase, irreversible | 2 Ferricytochrome c + L-lactate → 2 Ferrocytochrome C + 2 proton + Pyruvate | cytosol | - | CSQ_RS09110 | -
LDH_D: D-Lactate Dehydrogenase | D-lactate + Nicotinamide adenine dinucleotide ⇌ proton + Nicotinamide adenine dinucleotide - reduced + Pyruvate | cytosol | 1.1.1.28 | - | -
POR4: Pyruvate-flavodoxin oxidoreductase (EC 1.2.7.-) | Acetyl-CoA + Carbon dioxide + Reduced ferredoxin ⇌ Coenzyme A + Oxidized ferredoxin + proton + Pyruvate | cytosol | 1.2.7.1 | CSQ_RS04890 | -
L_LACD2: L-Lactate dehydrogenase (ubiquinone) | L-lactate + Ubiquinone-8 → Pyruvate + Ubiquinol-8 | cytosol | 1.1.2.3 | CSQ_RS09110 | -
L_LACD3: L-Lactate dehydrogenase (menaquinone) | L-lactate + Menaquinone 8 → Menaquinol 8 + Pyruvate | cytosol | 1.1.2.3 | CSQ_RS09110 | -
ME2: Malic Enzyme (NADP) | L-malate + Nicotinamide adenine dinucleotide phosphate → Carbon dioxide + Nicotinamide adenine dinucleotide phosphate - reduced + Pyruvate | cytosol | 1.1.1.40 | CSQ_RS00275 | -